One subsystem of NP_bin_50_pep (JianfengLiu1/Biohydrogen_GEMs_iMeta), a genome-scale metabolic model of an organism or community that the file does not name: 10 reactions and 3 genes.
The model file names no subsystems; reactions are grouped by the subsystem or pathway that their identifiers have in BiGG, VMH, KEGG or MetaCyc, so a group may be only a fragment of its pathway.

1. L-arginine transport via ABC system, EC 3.6.3.21
   L-Arginine [extracellular space] + ATP [cytosol] + H2O [cytosol] => ADP [cytosol] + L-Arginine [cytosol] + H+ [cytosol] + Phosphate [cytosol]
   Genes: NP_bin_50_GM000601 or NP_bin_50_GM000602
   Rhea 29879, 29880; MetaNetX MNXR95952

2. L-asparagine transport via ABC system
   L-Asparagine [extracellular space] + ATP [cytosol] + H2O [cytosol] => ADP [cytosol] + L-Asparagine [cytosol] + H+ [cytosol] + Phosphate [cytosol]
   Genes: NP_bin_50_GM000601 or NP_bin_50_GM000602
   MetaNetX MNXR96065

3. Glycine transport via ABC system
   ATP [cytosol] + Glycine [extracellular space] + H2O [cytosol] => ADP [cytosol] + Glycine [cytosol] + H+ [cytosol] + Phosphate [cytosol]
   Genes: NP_bin_50_GM000601 or NP_bin_50_GM000602
   MetaNetX MNXR100367

4. L-lysine transport via ABC system, EC 3.6.3.21
   ATP [cytosol] + H2O [cytosol] + L-Lysine [extracellular space] => ADP [cytosol] + H+ [cytosol] + L-Lysine [cytosol] + Phosphate [cytosol]
   Genes: NP_bin_50_GM000601 or NP_bin_50_GM000602
   Rhea 29887, 29888; MetaNetX MNXR101265

5. NAabc
   ATP [cytosol] + H2O [cytosol] + Sodium [extracellular space] => ADP [cytosol] + H+ [cytosol] + Sodium [cytosol] + Phosphate [cytosol]
   Genes: NP_bin_50_GM001231

6. PHEabc
   ATP [cytosol] + H2O [cytosol] + L-Phenylalanine [extracellular space] => ADP [cytosol] + H+ [cytosol] + L-Phenylalanine [cytosol] + Phosphate [cytosol]
   Genes: NP_bin_50_GM000601 or NP_bin_50_GM000602

7. L-serine transport via ABC system
   ATP [cytosol] + H2O [cytosol] + L-Serine [extracellular space] => ADP [cytosol] + H+ [cytosol] + Phosphate [cytosol] + L-Serine [cytosol]
   Genes: NP_bin_50_GM000601 or NP_bin_50_GM000602
   MetaNetX MNXR104351

8. L-threonine transport via ABC system
   ATP [cytosol] + H2O [cytosol] + L-Threonine [extracellular space] => ADP [cytosol] + H+ [cytosol] + Phosphate [cytosol] + L-Threonine [cytosol]
   Genes: NP_bin_50_GM000601 or NP_bin_50_GM000602
   MetaNetX MNXR104849

9. TRPabc
   ATP [cytosol] + H2O [cytosol] + L-Tryptophan [extracellular space] => ADP [cytosol] + H+ [cytosol] + Phosphate [cytosol] + L-Tryptophan [cytosol]
   Genes: NP_bin_50_GM000601 or NP_bin_50_GM000602

10. TYRabc
   ATP [cytosol] + H2O [cytosol] + L-Tyrosine [extracellular space] => ADP [cytosol] + H+ [cytosol] + Phosphate [cytosol] + L-Tyrosine [cytosol]
   Genes: NP_bin_50_GM000601 or NP_bin_50_GM000602

Subsystem: ATP-driven transport